Cardiolipin Biosynthesis CL(i-12:0/i-20:0/a-15:0/a-13:0) (SMP0053684, PW054592)

Organism: Homo sapiens
Category: Disease

Steps:
1. NADH + Dihydroxyacetone phosphate + Hydrogen Ion => NAD + Glycerol 3-phosphate; catalyst: Glycerol-3-phosphate dehydrogenase [NAD(+)], cytoplasmic (GPD1)
2. Isododecanoyl-CoA + Glycerol 3-phosphate => Coenzyme A + LPA(i-12:0/0:0); catalyst: Glycerol-3-phosphate acyltransferase 1, mitochondrial (GPAM)
3. LPA(i-12:0/0:0) + Isoeicosanoyl-CoA => Coenzyme A + PA(i-12:0/i-20:0); catalyst: 1-acyl-sn-glycerol-3-phosphate acyltransferase epsilon (AGPAT5)
4. Cytidine triphosphate + PA(i-12:0/i-20:0) => CDP-DG(i-12:0/i-20:0) + Pyrophosphate; catalyst: Phosphatidate cytidylyltransferase 2 (CDS2); EC 2.7.7.41
5. CDP-DG(i-12:0/i-20:0) + Glycerol 3-phosphate => Cytidine monophosphate + PGP(i-12:0/i-20:0); catalyst: CDP-diacylglycerol--glycerol-3-phosphate 3-phosphatidyltransferase, mitochondrial (PGS1); EC 2.7.8.5
6. Water + PGP(i-12:0/i-20:0) => Phosphate + PG(i-12:0/i-20:0); catalyst: Phosphatidylglycerophosphatase and protein-tyrosine phosphatase 1 (PTPMT1)
7. CDP-DG(a-15:0/a-13:0) + PG(i-12:0/i-20:0) => Cytidine monophosphate + CL(i-12:0/i-20:0/a-15:0/a-13:0); catalyst: Cardiolipin synthase (CRLS1)

Linked pathways:
Glycolysis via Dihydroxyacetone phosphate

Proteins:
Phosphatidate cytidylyltransferase 2 (CDS2, O95674); Cardiolipin synthase (CRLS1, Q9UJA2); CDP-diacylglycerol--glycerol-3-phosphate 3-phosphatidyltransferase, mitochondrial (PGS1, Q32NB8); Glycerol-3-phosphate acyltransferase 1, mitochondrial (GPAM, Q9HCL2); Glycerol-3-phosphate dehydrogenase [NAD(+)], cytoplasmic (GPD1, P21695); Phosphatidylglycerophosphatase and protein-tyrosine phosphatase 1 (PTPMT1, Q8WUK0); 1-acyl-sn-glycerol-3-phosphate acyltransferase epsilon (AGPAT5, Q9NUQ2)

Metabolites:
CDP-DG(a-15:0/a-13:0); CDP-DG(i-12:0/i-20:0); CL(i-12:0/i-20:0/a-15:0/a-13:0); Coenzyme A; Cytidine monophosphate; Cytidine triphosphate; Dihydroxyacetone phosphate; Glycerol 3-phosphate; Hydrogen Ion; Isododecanoyl-CoA; Isoeicosanoyl-CoA; LPA(i-12:0/0:0); NAD; NADH; PA(i-12:0/i-20:0); PG(i-12:0/i-20:0); PGP(i-12:0/i-20:0); Phosphate; Pyrophosphate; Water

Description:
Cardiolipin (CL) is an important component of the inner mitochondrial membrane where it constitutes about 20% of the total lipid composition. It is essential for the optimal function of numerous enzymes that are involved in mitochondrial energy metabolism. (Wikipedia) Cardiolipin biosynthesis occurs mainly in the mitochondria, but there also exists an alternative synthesis route for CDP-diacylglycerol that takes place in the endoplasmic reticulum. This second route may supplement this pathway. All membrane-localized enzymes are coloured dark green in the image. First, dihydroxyacetone phosphate (or glycerone phosphate) from glycolysis is used by the cytosolic enzyme glycerol-3-phosphate dehydrogenase [NAD(+)] to synthesize sn-glycerol 3-phosphate. Second, the mitochondrial outer membrane enzyme glycerol-3-phosphate acyltransferase esterifies an acyl-group to the sn-1 position of sn-glycerol 3-phosphate to form 1-acyl-sn-glycerol 3-phosphate (lysophosphatidic acid or LPA). Third, the enzyme 1-acyl-sn-glycerol-3-phosphate acyltransferase converts LPA into phosphatidic acid (PA or 1,2-diacyl-sn-glycerol 3-phosphate) by esterifying an acyl-group to the sn-2 position of the glycerol backbone. PA is then transferred to the inner mitochondrial membrane to continue cardiolipin synthesis. Fourth, magnesium-dependent phosphatidate cytidylyltransferase catalyzes the conversion of PA into CDP-diacylglycerol. Fifth, CDP-diacylglycerol--glycerol-3-phosphate 3-phosphatidyltransferase synthesizes phosphatidylglycerophosphate (PGP). Sixth, phosphatidylglycerophosphatase and protein-tyrosine phosphatase dephosphorylates PGP to form phosphatidylglycerol (PG). Last, cardiolipin synthase catalyzes the synthesis of cardiolipin by transferring a phosphatidyl group from a second CDP-diacylglycerol to PG. It requires a divalent metal cation cofactor. Newly synthesized cardiolipins undergo remodeling, a process carried out by the enzyme tafazzin. A mutated tafazzin gene disrupts this post-synthetic remodeling and causes Barth syndrome (BTHS), an X-linked human disease (PMID: 16973164). BTHS patients seem to lack acyl specificity and consequently, many potential cardiolipin species can exist (PMID: 16226238).

References:
PMID 16678169, PMID 21173190, PMID 22409430, PMID 18238778, PMID 16460752, PMID 24549054, PMID 7772607, PMID 14702039, PMID 17974005